645463.57 (emmamglass/PATHGENN): Aminobenzoate degradation
Organism: Clostridioides difficile R20291
4 reactions and 8 genes.
The model file names no subsystems; reactions are grouped by the subsystem or pathway that their identifiers have in BiGG, VMH, KEGG or MetaCyc, so a group may be only a fragment of its pathway.
Identifiers like fbt:D770_25305 are KEGG genes, often of other species, which seem to stand in for this genome's matching genes.

1. Acylamide aminohydrolase, EC 3.5.1.4
   Benzamide + H2O => NH3 + Benzoate  (cytosol)
   Genes: fbt:D770_25305 or vei:Veis_0353 or lagg:B0E33_10030

2. Nitrile aminohydrolase, EC 3.5.5.1
   Cyanobenzene + 2 H2O <=> NH3 + Benzoate  (cytosol)
   Genes: cdc:CD196_2686 or lrs:PX52LOC_04805

3. 3-hydroxy-5-oxohexanoyl-CoA:acetate CoA-transferase, EC 2.8.3.-, 2.8.3.8
   3-Hydroxy-5-oxohexanoate + Acetyl-CoA <=> 3-Hydroxy-5-oxohexanoyl-CoA + Acetate  (cytosol)
   Genes: cdc:CD196_2519 or cdc:CD196_2518

4. 4-Hydroxybenzoate Carboxy-Lyase (Phenol-Forming), EC 4.1.1.61
   4-Hydroxybenzoate + H+ => Phenol + CO2  (cytosol)
   Genes: din:Selin_2041

Genes: fbt:D770_25305, vei:Veis_0353, lagg:B0E33_10030, cdc:CD196_2519, cdc:CD196_2518, din:Selin_2041, cdc:CD196_2686, lrs:PX52LOC_04805